One subsystem of L_lactis_NZ9000 (DriesClose/Validation-PaRMMoSaHN), a genome-scale metabolic model of an organism or community that the file does not name: 17 reactions and 5 genes.

1. ATP:2'-deoxy-5-hydroxymethylcytidine-5'-diphosphate phosphotransferase, EC 2.7.4.6
   ATP + 2'-Deoxy-5-hydroxymethylcytidine-5'-diphosphate ⇌ ADP + 2'-Deoxy-5-hydroxymethylcytidine-5'-triphosphate  (cytosol)
   Genes: KDHFCO_12245

2. ATP:5-hydroxymethyldeoxycytidylate phosphotransferase, EC 2.7.4.13, 2.7.4.12
   ADP + 2'-Deoxy-5-hydroxymethylcytidine-5'-diphosphate ⇌ H+ + ATP + 5-Hydroxymethyldeoxycytidylate  (cytosol)
   Genes: KDHFCO_11165

3. ATP:UDP phosphotransferase, EC 2.7.4.6
   ATP + UDP ⇌ ADP + UTP  (cytosol)
   Genes: KDHFCO_12245

4. ATP:GDP phosphotransferase, EC 2.7.4.6
   ATP + GDP ⇌ ADP + GTP  (cytosol)
   Genes: KDHFCO_12245

5. ATP:nucleoside-diphosphate phosphotransferase, EC 2.7.4.6
   ATP + NDP ⇌ ADP + NTP  (cytosol)
   Genes: KDHFCO_12245

6. ATP:CDP phosphotransferase, EC 2.7.4.6
   ATP + CDP ⇌ ADP + CTP  (cytosol)
   Genes: KDHFCO_12245

7. ATP:IDP phosphotransferase, EC 2.7.4.6
   ATP + IDP ⇌ ADP + ITP  (cytosol)
   Genes: KDHFCO_12245

8. ATP:dAMP phosphotransferase, EC 2.7.4.3
   H+ + ATP + dAMP ⇌ ADP + dADP  (cytosol)
   Genes: KDHFCO_11165 or KDHFCO_12245

9. ATP:dADP phosphotransferase, EC 2.7.4.6
   ATP + dADP ⇌ ADP + dATP  (cytosol)
   Genes: KDHFCO_12245

10. ATP:(d)GMP phosphotransferase, EC 2.7.4.8
   H+ + ATP + dGMP ⇌ ADP + dGDP  (cytosol)
   Genes: KDHFCO_11165

11. ATP:dGDP phosphotransferase, EC 2.7.4.6
   ATP + dGDP ⇌ ADP + dGTP  (cytosol)
   Genes: KDHFCO_12245

12. ATP:dTMP phosphotransferase, EC 2.7.4.12, 2.7.4.13, 2.7.4.9
   H+ + ATP + dTMP ⇌ ADP + dTDP  (cytosol)
   Genes: KDHFCO_02175 or KDHFCO_11165

13. ATP:dTDP phosphotransferase, EC 2.7.4.6
   ATP + dTDP ⇌ ADP + TTP  (cytosol)
   Genes: KDHFCO_12245

14. ATP:dCDP phosphotransferase, EC 2.7.4.6
   ATP + dCDP ⇌ ADP + dCTP  (cytosol)
   Genes: KDHFCO_12245

15. ATP:dUDP phosphotransferase, EC 2.7.4.6
   ATP + dUDP ⇌ ADP + dUTP  (cytosol)
   Genes: KDHFCO_12245

16. ATP:dIDP phosphotransferase, EC 2.7.4.6
   ATP + dIDP ⇌ ADP + dITP  (cytosol)
   Genes: KDHFCO_12245

17. ATP:deoxynucleoside 5'-phosphotransferase, EC 2.7.1.74, 2.7.1.113, 2.7.1.145
   ATP + Deoxynucleoside ⇌ ADP + Deoxynucleoside 5'-phosphate  (cytosol)
   Genes: KDHFCO_02500 or KDHFCO_06990

Subsystem: purine deoxyribonucleosides salvage